L-isoleucine biosynthesis IV in an organism or community that the file does not name
Subsystem of filtered-Reactions.tbl (DriesClose/Validation-PaRMMoSaHN), a genome-scale metabolic model of an organism or community that the file does not name. It holds 15 reactions and 9 genes.

- 2-Oxoglutarate + L-Leucine <=> L-Glutamate + 4MOP in the cytosol. L-Leucine:2-oxoglutarate aminotransferase (EC 2.6.1.42), encoded by EGBHEG_18735.
- 2-Oxoglutarate + L-Valine <=> L-Glutamate + 3-Methyl-2-oxobutanoate in the cytosol. L-Valine:2-oxoglutarate aminotransferase (EC 2.6.1.42), encoded by EGBHEG_18735.
- 2-Oxoglutarate + L-Isoleucine <=> L-Glutamate + 3MOP in the cytosol. L-Isoleucine:2-oxoglutarate aminotransferase (EC 2.6.1.42), encoded by EGBHEG_18735.
- 2,3-Dihydroxy-isovalerate => H2O + 3-Methyl-2-oxobutanoate in the cytosol. 2,3-Dihydroxy-3-methylbutanoate hydro-lyase (EC 4.2.1.9), encoded by EGBHEG_10775 or EGBHEG_10935 or EGBHEG_21435.
- (2R)-2,3-dihydroxy-3-methylbutanoate => H2O + 3-Methyl-2-oxobutanoate in the cytosol. (R)-2,3-Dihydroxy-3-methylbutanoate hydro-lyase (EC 4.2.1.9), encoded by EGBHEG_10775 or EGBHEG_10935 or EGBHEG_21435.
- H+ + 2 Pyruvate => CO2 + ALCTT in the cytosol. pyruvate:pyruvate acetaldehydetransferase (decarboxylating) (EC 2.2.1.6, 4.1.3.18), encoded by EGBHEG_04425 or EGBHEG_05630 or EGBHEG_09930 or EGBHEG_23935.
- ALCTT + TPP <=> Pyruvate + 2-Hydroxyethyl-ThPP in the cytosol. 2-Acetolactate pyruvate-lyase (carboxylating) (EC 2.2.1.6, 4.1.3.18), encoded by EGBHEG_04425 or EGBHEG_05630 or EGBHEG_09930 or EGBHEG_23935.
- H+ + Pyruvate + TPP => CO2 + 2-Hydroxyethyl-ThPP in the cytosol. pyruvate:thiamin diphosphate acetaldehydetransferase (decarboxylating) (EC 2.2.1.6, 4.1.3.18), encoded by EGBHEG_04425 or EGBHEG_05630 or EGBHEG_09930 or EGBHEG_23935.
- 2-Hydroxyethyl-ThPP + 2-Oxobutyrate <=> TPP + 2-Aceto-2-hydroxybutanoate in the cytosol. (S)-2-Aceto-2-hydroxybutanoate pyruvate-lyase (carboxylating) (EC 2.2.1.6, 4.1.3.18), encoded by EGBHEG_04425 or EGBHEG_05630 or EGBHEG_09930 or EGBHEG_23935.
- TPP + (2S)-2-hydroxy-2-methyl-3-oxobutanoate <=> Pyruvate + 2-Hydroxyethyl-ThPP in the cytosol. (S)-2-Acetolactate pyruvate-lyase (carboxylating) (EC 2.2.1.6, 4.1.3.18), encoded by EGBHEG_04425 or EGBHEG_05630 or EGBHEG_09930 or EGBHEG_23935.
- H+ + Pyruvate + 2-Oxobutyrate => CO2 + 2-Aceto-2-hydroxybutanoate in the cytosol. pyruvate:2-oxobutanoate acetaldehydetransferase (decarboxylating) (EC 2.2.1.6, 4.1.3.18), encoded by EGBHEG_04425 or EGBHEG_05630 or EGBHEG_09930 or EGBHEG_23935.
- H+ + NADPH + 2-Aceto-2-hydroxybutanoate <=> NADP + 2,3-Dihydroxy-3-methylvalerate in the cytosol. ketol-acid reductoisomerase (2-Acetolactate) (EC 1.1.1.86, 1.1.1.89), encoded by EGBHEG_23930.
- 2,3-Dihydroxy-3-methylvalerate => H2O + 3MOP in the cytosol. (R)-2,3-Dihydroxy-3-methylpentanoate hydro-lyase (EC 4.2.1.9), encoded by EGBHEG_10775 or EGBHEG_10935 or EGBHEG_21435.
- 2,3-Dihydroxy-3-methylvalerate => H2O + (R)-2-Oxo-3-methylpentanoate in the cytosol. dihydroxy-acid dehydratase (2,3-dihydroxy-3-methylpentanoate) (EC 4.2.1.9), encoded by EGBHEG_10775 or EGBHEG_10935 or EGBHEG_21435.
- H+ + 2 Pyruvate => CO2 + (2S)-2-hydroxy-2-methyl-3-oxobutanoate in the cytosol. pyruvate:pyruvate acetaldehydetransferase (decarboxylating) (EC 2.2.1.6, 4.1.3.18), encoded by EGBHEG_04425 or EGBHEG_05630 or EGBHEG_09930 or EGBHEG_23935.

Genes: EGBHEG_04425, EGBHEG_05630, EGBHEG_09930, EGBHEG_23935, EGBHEG_18735, EGBHEG_10775, EGBHEG_10935, EGBHEG_21435, EGBHEG_23930